One subsystem of Lactobacillus gasseri strain 497_LGAS (Tjmoutinho/Lactobacillus), a genome-scale metabolic model of Lactobacillus gasseri: 4 reactions and 1 gene.
The model file names no subsystems; reactions are grouped by the subsystem or pathway that their identifiers have in BiGG, VMH, KEGG or MetaCyc, so a group may be only a fragment of its pathway.

1. acetyl-CoA:propanoyl-CoA 2-C-acetyltransferase, EC 2.3.1.16, 2.3.1.9
   Acetyl-CoA + Propionyl-CoA ⇌ CoA + 2-Methylacetoacetyl-CoA  (cytosol)
   Genes: 1596__SBML_DOTSBML_DOT__peg.1471

2. L-leucine:NAD+ oxidoreductase(deaminating), EC 1.4.1.9
   H2O + NAD + L-Leucine → NADH + NH3 + H+ + 4MOP  (cytosol)

3. L-Leucine:2-oxoglutarate aminotransferase, EC 2.6.1.42, 2.6.1.6, 2.6.1.67
   2-Oxoglutarate + L-Leucine → L-Glutamate + 4MOP  (cytosol)

4. L-Isoleucine:2-oxoglutarate aminotransferase, EC 2.6.1.42
   2-Oxoglutarate + L-Isoleucine → L-Glutamate + 3MOP  (cytosol)

Subsystem: Valine, leucine and isoleucine degradation